Transport between c and m in an organism or community that the file does not name
Subsystem of ipbe_liver_stanway2019 (maureencarey/paradigm), a genome-scale metabolic model of an organism or community that the file does not name. It holds 61 reactions and 3 genes.

1. T c to m C00002 (Tc2mC00002_c)
   ADP [cytosol] + ATP [mitochondria] -> ATP [cytosol] + ADP [mitochondria]
   Genes: PBANKA_0520200

2. T c to m C00001 (Tc2mC00001_c)
   H2O [cytosol] <-> H2O [mitochondria]

3. T c to m C00007 (Tc2mC00007_c)
   Oxygen [cytosol] <-> Oxygen [mitochondria]

4. T c to m C00009 (Tc2mC00009_c)
   Orthophosphate [cytosol] <-> Orthophosphate [mitochondria]

5. T c to m C00011 (Tc2mC00011_c)
   CO2 [cytosol] <-> CO2 [mitochondria]

6. T c to m C00013 (Tc2mC00013_c)
   Diphosphate [cytosol] <-> Diphosphate [mitochondria]

7. T c to m C00014 (Tc2mC00014_c)
   NH4+ [cytosol] <-> NH4+ [mitochondria]

8. T c to m C00019 (Tc2mC00019_c)
   S-Adenosyl-L-methionine [cytosol] <-> S-Adenosyl-L-methionine [mitochondria]

9. T c to m C00021 (Tc2mC00021_c)
   S-Adenosyl-L-homocysteine [cytosol] <-> S-Adenosyl-L-homocysteine [mitochondria]

10. T c to m C00022 (Tc2mC00022_c)
   Pyruvate [cytosol] <-> Pyruvate [mitochondria]

11. T c to m C00025 (Tc2mC00025_c)
   L-Glutamate [cytosol] <-> L-Glutamate [mitochondria]

12. T c to m C00027 (Tc2mC00027_c)
   Hydrogen peroxide [cytosol] <-> Hydrogen peroxide [mitochondria]

13. T c to m C00036 (Tc2mC00036_c)
   Oxaloacetate [cytosol] <-> Oxaloacetate [mitochondria]

14. T c to m C00037 (Tc2mC00037_c)
   Glycine [cytosol] <-> Glycine [mitochondria]

15. T c to m C00041 (Tc2mC00041_c)
   L-Alanine [cytosol] <-> L-Alanine [mitochondria]

16. T c to m C00051 (Tc2mC00051_c)
   Glutathione [cytosol] <-> Glutathione [mitochondria]

17. T c to m C00064 (Tc2mC00064_c)
   L-Glutamine [cytosol] <-> L-Glutamine [mitochondria]

18. T c to m C00065 (Tc2mC00065_c)
   L-Serine [cytosol] <-> L-Serine [mitochondria]

19. T c to m C00080 (Tc2mC00080_c)
   H+ [cytosol] -> H+ [mitochondria]

20. T c to m C00097 (Tc2mC00097_c)
   L-Cysteine [cytosol] <-> L-Cysteine [mitochondria]

21. T c to m C00101 (Tc2mC00101_c)
   Tetrahydrofolate [cytosol] <-> Tetrahydrofolate [mitochondria]

22. T c to m C00106 (Tc2mC00106_c)
   Uracil [cytosol] <-> Uracil [mitochondria]

23. T c to m C00122 (Tc2mC00122_c)
   Fumarate [cytosol] <-> Fumarate [mitochondria]

24. T c to m C00127 (Tc2mC00127_c)
   Glutathione disulfide [cytosol] <-> Glutathione disulfide [mitochondria]

25. T c to m C00143 (Tc2mC00143_c)
   5,10-Methylenetetrahydrofolate [cytosol] -> 5,10-Methylenetetrahydrofolate [mitochondria] Closed in the default model.

26. T c to m C00149 (Tc2mC00149_c)
   (S)-Malate [cytosol] <-> (S)-Malate [mitochondria]

27. T c to m C00158 (Tc2mC00158_c)
   Citrate [cytosol] <-> Citrate [mitochondria]

28. T c to m C00311 (Tc2mC00311_c)
   Isocitrate [cytosol] <-> Isocitrate [mitochondria]

29. T c to m C00417 (Tc2mC00417_c)
   cis-Aconitate [cytosol] <-> cis-Aconitate [mitochondria]

30. T c to m C01079 (Tc2mC01079_c)
   Protoporphyrinogen IX [cytosol] <-> Protoporphyrinogen IX [mitochondria]

31. T c to m C01528 (Tc2mC01528_c)
   Selenide [cytosol] <-> Selenide [mitochondria]

32. T c to m C02090 (Tc2mC02090_c)
   Trypanothione [cytosol] <-> Trypanothione [mitochondria]

33. T c to m C03170 (Tc2mC03170_c)
   Trypanothione disulfide [cytosol] <-> Trypanothione disulfide [mitochondria]

34. T c to m C05684 (Tc2mC05684_c)
   Selenite [cytosol] <-> Selenite [mitochondria]

35. T c to m C05703 (Tc2mC05703_c)
   Methaneselenol [cytosol] <-> Methaneselenol [mitochondria]

36. T c to m C16663 (Tc2mC16663_c)
   Tryparedoxin [cytosol] <-> Tryparedoxin [mitochondria]

37. T c to m C16664 (Tc2mC16664_c)
   Tryparedoxin disulfide [cytosol] <-> Tryparedoxin disulfide [mitochondria]

38. T c to m C18902 (Tc2mC18902_c)
   Methylselenic acid [cytosol] <-> Methylselenic acid [mitochondria]

39. T c to m C00109 (Tc2mC00109_c)
   2-Oxobutanoate [cytosol] <-> 2-Oxobutanoate [mitochondria]

40. T c to m C01335 (Tc2mC01335_c)
   ROH [cytosol] <-> ROH [mitochondria]

41. T c to m C15498 (Tc2mC15498_c)
   ROOH [cytosol] <-> ROOH [mitochondria]

42. T c to m C00032 (Tc2mC00032_c)
   Heme [cytosol] <-> Heme [mitochondria]

43. T c to m C00725 (Tc2mC00725_c)
   Lipoate [cytosol] <-> Lipoate [mitochondria]

44. T c to m C16240 c (Tc2mC16240_c)
   Apoprotein [cytosol] <-> Apoprotein [mitochondria]

45. T c to m C00156 gf (Tc2mC00156_c)
   4-Hydroxybenzoate [cytosol] <-> 4-Hydroxybenzoate [mitochondria]

46. T c to m C00129 gf (Tc2mC00129_c)
   Isopentenyl diphosphate [cytosol] + Orthophosphate [mitochondria] <-> Orthophosphate [cytosol] + Isopentenyl diphosphate [mitochondria]

47. T c to m C14818 (Tc2mC14818_c)
   Fe2+ [cytosol] <-> Fe2+ [mitochondria]

48. T c to m C00430 (Tc2mC00430_c)
   5-Aminolevulinate [cytosol] <-> 5-Aminolevulinate [mitochondria]

49. T c to m C03657 (Tc2mC03657_c)
   1,4-Dihydroxy-2-naphthoate [cytosol] <-> 1,4-Dihydroxy-2-naphthoate [mitochondria]

50. T c to m C00445 (Tc2mC00445_c)
   5,10-Methenyltetrahydrofolate [cytosol] <-> 5,10-Methenyltetrahydrofolate [mitochondria]

51. T c to m C00448 (Tc2mC00448_c)
   trans,trans-Farnesyl diphosphate [cytosol] <-> trans,trans-Farnesyl diphosphate [mitochondria]

52. T c to m C00334 (Tc2mC00334_c)
   4-Aminobutanoate [cytosol] <-> 4-Aminobutanoate [mitochondria]

53. T c to m C00042 (Tc2mC00042_c)
   Succinate [cytosol] <-> Succinate [mitochondria]

54. T c to m C15811 (Tc2mC15811_c)
   [Enzyme]-cysteine [cytosol] <-> [Enzyme]-cysteine [mitochondria]

55. T c to m C00062 (Tc2mC00062_c)
   L-Arginine [cytosol] <-> L-Arginine [mitochondria]

56. T c to m C00533 (Tc2mC00533_c)
   Nitric oxide [cytosol] <-> Nitric oxide [mitochondria]

57. T c to m C00327 (Tc2mC00327_c)
   L-Citrulline [cytosol] <-> L-Citrulline [mitochondria]

58. T c to m C00026 (Tc2mC00026_c)
   2-Oxoglutarate [cytosol] <-> 2-Oxoglutarate [mitochondria]

59. Antitransport of 2-Oxoglutarate and (S)-Malate (Tc2mC00149C00026_c)
   (S)-Malate [cytosol] + 2-Oxoglutarate [mitochondria] -> 2-Oxoglutarate [cytosol] + (S)-Malate [mitochondria]
   Genes: putative_PBANKA_0706700 Closed in the default model.

60. Antitransport of 2-Oxoglutarate and Oxaloacetate (Tc2mC00036C00026_c)
   Oxaloacetate [cytosol] + 2-Oxoglutarate [mitochondria] -> 2-Oxoglutarate [cytosol] + Oxaloacetate [mitochondria]
   Genes: putative_PBANKA_0706700 Closed in the default model.

61. Antitransport of 2-Oxoglutarate and Citrate (Tc2mC00158C00026_c)
   Citrate [cytosol] + 2-Oxoglutarate [mitochondria] -> 2-Oxoglutarate [cytosol] + Citrate [mitochondria]
   Genes: putative_PBANKA_1438700 Closed in the default model.

Genes: PBANKA_0520200, putative_PBANKA_0706700, putative_PBANKA_1438700